One subsystem of AGORA2 Porphyromonas gingivalis W83, a genome-scale metabolic model of Porphyromonas gingivalis W83, version 2.01: 5 reactions and 3 genes.
Reactions are grouped by the subsystem they have in other AGORA2 strains.

- Dimethylallyl diphosphate + Isopentenyl diphosphate => Geranyl diphosphate + Diphosphate in the cytoplasm. Dimethylallyltranstransferase (EC 2.5.1.1), encoded by (242619.13.peg.1976 or 242619.13.peg.766) and 242619.13.peg.766 and 242619.13.peg.766.
- Geranyl diphosphate + Isopentenyl diphosphate => Farnesyl diphosphate + Diphosphate in the cytoplasm. Geranyltranstransferase (EC 2.5.1.10), encoded by (242619.13.peg.1976 or 242619.13.peg.766) and 242619.13.peg.766 and 242619.13.peg.766.
- Farnesyl diphosphate + Isopentenyl diphosphate => 2-trans,6-trans,10-trans-geranylgeranyl diphosphate(3-) + Diphosphate in the cytoplasm. Farnesyltranstransferase (EC 2.5.1.29), encoded by 242619.13.peg.766.
- Farnesyl diphosphate + Isopentenyl diphosphate => Diphosphate + trans,trans,cis-Geranylgeranyl diphosphate in the cytoplasm. Farnesyltranstransferase (Trans, Trans, Cis-Geranylgeranyl Diphosphate-Generating) (EC 2.5.1.-), encoded by 242619.13.peg.189.
- Farnesyl diphosphate + 5 Isopentenyl diphosphate => all-trans-Octaprenyl diphosphate + 5 Diphosphate in the cytoplasm. Octaprenyl pyrophosphate synthase (EC 2.5.1.90), no gene assigned.

Genes: 242619.13.peg.1976, 242619.13.peg.766, 242619.13.peg.189

Subsystem: Cholesterol metabolism